# Cardiolipin Biosynthesis CL(15:0/i-19:0/20:0/21:0) (SMP0279800)

Organism: Mus musculus
Category: Metabolite Pathway / Metabolic

## Description
Cardiolipin (CL) is an important component of the inner mitochondrial membrane where it constitutes about 20% of the total lipid composition. It is essential for the optimal function of numerous enzymes that are involved in mitochondrial energy metabolism (Wikipedia). Cardiolipin biosynthesis occurs mainly in the mitochondria, but there also exists an alternative synthesis route for CDP-diacylglycerol that takes place in the endoplasmic reticulum. This second route may supplement this pathway. All membrane-localized enzymes are coloured dark green in the image. First, dihydroxyacetone phosphate (or glycerone phosphate) from glycolysis is used by the cytosolic enzyme glycerol-3-phosphate dehydrogenase [NAD(+)] to synthesize sn-glycerol 3-phosphate. Second, the mitochondrial outer membrane enzyme glycerol-3-phosphate acyltransferase esterifies an acyl-group to the sn-1 position of sn-glycerol 3-phosphate to form 1-acyl-sn-glycerol 3-phosphate (lysophosphatidic acid or LPA). Third, the enzyme 1-acyl-sn-glycerol-3-phosphate acyltransferase converts LPA into phosphatidic acid (PA or 1,2-diacyl-sn-glycerol 3-phosphate) by esterifying an acyl-group to the sn-2 position of the glycerol backbone. PA is then transferred to the inner mitochondrial membrane to continue cardiolipin synthesis. Fourth, magnesium-dependent phosphatidate cytidylyltransferase catalyzes the conversion of PA into CDP-diacylglycerol. Fifth, CDP-diacylglycerol--glycerol-3-phosphate 3-phosphatidyltransferase synthesizes phosphatidylglycerophosphate (PGP). Sixth, phosphatidylglycerophosphatase and protein-tyrosine phosphatase dephosphorylates PGP to form phosphatidylglycerol (PG). Last, cardiolipin synthase catalyzes the synthesis of cardiolipin by transferring a phosphatidyl group from a second CDP-diacylglycerol to PG. It requires a divalent metal cation cofactor.

## References
PMID 3027100, PMID 3755721, PMID 3015943, PMID 1721057, PMID 16682971, PMID 16141072